Sulfoquinovose metabolism - Prochlorococcus marinus MIT 9312
KEGG pathway pmi00566
Organism: Prochlorococcus marinus MIT 9312 (Prokaryotes > Bacteria > Cyanobacteriota > Prochlorococcus)
Genes are placed on KEGG's reference pathway by orthology. The organism may not use every step.

Sulfoquinovosyldiacylglycerol (SQDG) biosynthesis, glucose-1P => SQDG (module M01048, complete in this genome)
1) D-Glucose 1-phosphate => UDP-glucose. UTP + D-Glucose 1-phosphate <=> Diphosphate + UDP-glucose (R00289, EC 2.7.7.9). Catalysed by UTP---glucose-1-phosphate uridylyltransferase: PMT9312_0154.
2) UDP-glucose => UDP-6-sulfoquinovose. UDP-glucose + Sulfite <=> UDP-6-sulfoquinovose + H2O (R05775, EC 3.13.1.1). Catalysed by UDP-sulfoquinovose synthase: PMT9312_1757.
3) UDP-6-sulfoquinovose + 1,2-Diacyl-sn-glycerol => Sulfoquinovosyldiacylglycerol. UDP-6-sulfoquinovose + 1,2-Diacyl-sn-glycerol <=> Sulfoquinovosyldiacylglycerol + UDP (R06867). Catalysed by sulfoquinovosyltransferase: PMT9312_1758.

Modules complete in this genome
* Sulfoquinovosyldiacylglycerol (SQDG) biosynthesis, glucose-1P => SQDG (M01048)
